Generated by homology with MetaCyc database (JunGeng/Microbiota-D3): pyrimidine deoxyribonucleotides de novo biosynthesis III
Organism: Megasphaera elsdenii
3 reactions and 2 genes.

1. dTDP kinase (DTDPKIN-RXN), EC 2.7.4.6
   ATP + dTDP -> ADP + dTTP  (system)
   Genes: WP_014015756.1
   Rhea 27683; KEGG R02093

2. CDP reductase (CDPREDUCT-RXN), EC 1.17.4.1
   CDP + Red-Thioredoxin -> dCDP + Ox-Thioredoxin + H2O  (system)
   Genes: WP_054336221.1
   Rhea 28040; KEGG R02024

3. dCDP kinase (DCDPKIN-RXN), EC 2.7.4.6
   ATP + dCDP -> ADP + dCTP  (system)
   Genes: WP_014015756.1
   Rhea 27679; KEGG R02326